One subsystem of bin58.mdl (vicru93/Community-scale-metabolic-modelling-in-AD), a genome-scale metabolic model of an organism or community that the file does not name: 10 reactions and 7 genes.
The model file names no subsystems; reactions are grouped by the subsystem or pathway that their identifiers have in BiGG, VMH, KEGG or MetaCyc, so a group may be only a fragment of its pathway.

1. D-ribulose 5-phosphate formate-lyase (L-3,4-dihydroxybutan-2-one 4-phosphate-forming), EC 4.1.99.12
   D-Ribulose5-phosphate => Formate + H+ + 3-4-dihydroxy-2-butanone4-phosphate  (cytosol)
   Genes: bin58.fa_assembly.RAST.CDS.1060

2. 5-amino-6-(D-ribitylamino)uracil butanedionetransferase, EC 2.5.1.78
   4--1-D-Ribitylamino-5-aminouracil + 3-4-dihydroxy-2-butanone4-phosphate => 2 H2O + Phosphate + H+ + 6-7-Dimethyl-8--1-D-ribityllumazine  (cytosol)
   Genes: bin58.fa_assembly.RAST.CDS.1059_mRNA and bin58.fa_assembly.RAST.CDS.1059

3. 6,7-Dimethyl-8-(1-D-ribityl)lumazine:6,7-dimethyl-8-(1-D-ribityl)lumazine 2,3-butanediyltransferase, EC 2.5.1.9
   H+ + 2 6-7-Dimethyl-8--1-D-ribityllumazine => Riboflavin + 4--1-D-Ribitylamino-5-aminouracil  (cytosol)
   Genes: bin58.fa_assembly.RAST.CDS.1061_mRNA and bin58.fa_assembly.RAST.CDS.1061

4. ATP:riboflavin 5'-phosphotransferase, EC 2.7.1.26
   ATP + Riboflavin <=> ADP + FMN + H+  (cytosol)
   Genes: bin58.fa_assembly.RAST.CDS.26

5. ATP:FMN adenylyltransferase, EC 2.7.7.2
   ATP + FMN => PPi + FAD  (cytosol)
   Genes: bin58.fa_assembly.RAST.CDS.26

6. GTP 7,8-8,9-dihydrolase (diphosphate-forming), EC 3.5.4.25
   3 H2O + GTP => PPi + Formate + 3 H+ + 2,5-Diamino-6-(5'-phosphoribosylamino)-4-pyrimidineone  (cytosol)
   Genes: bin58.fa_assembly.RAST.CDS.1060

7. 2,5-Diamino-6-hydroxy-4-(5-phosphoribosylamino)-pyrimidine 2-aminohydrolase, EC 3.5.4.26
   H2O + H+ + 2,5-Diamino-6-(5'-phosphoribosylamino)-4-pyrimidineone => NH3 + 5-Amino-6--5-phosphoribosylaminouracil  (cytosol)
   Genes: bin58.fa_assembly.RAST.CDS.1062

8. 5-amino-6-(5-phosphoribitylamino)uracil:NADP+ 1'-oxidoreductase, EC 1.1.1.193
   NADP + 5-Amino-6--5-phosphoribitylaminouracil <=> NADPH + H+ + 5-Amino-6--5-phosphoribosylaminouracil  (cytosol)
   Genes: bin58.fa_assembly.RAST.CDS.1062

9. 2,5-diamino-6-ribitylamino-4(3H)-pyrimidinone 5'-phosphate deaminase, EC 3.5.4.-
   H2O + H+ + 2,5-diamino-6-ribitylamino-4(3H)-pyrimidinone 5'-phosphate => NH3 + 5-Amino-6--5-phosphoribitylaminouracil  (cytosol)
   Genes: bin58.fa_assembly.RAST.CDS.1062

10. pyrimidine phosphatase, EC 3.1.3.-, 3.1.3.104
   H2O + 5-Amino-6--5-phosphoribitylaminouracil => Phosphate + 4--1-D-Ribitylamino-5-aminouracil  (cytosol)

Genes: bin58.fa_assembly.RAST.CDS.1060, bin58.fa_assembly.RAST.CDS.26, bin58.fa_assembly.RAST.CDS.1059_mRNA, bin58.fa_assembly.RAST.CDS.1059, bin58.fa_assembly.RAST.CDS.1061_mRNA, bin58.fa_assembly.RAST.CDS.1061, bin58.fa_assembly.RAST.CDS.1062

Subsystem: Riboflavin metabolism